Transport in an organism or community that the file does not name (part 2 of 2)
Subsystem of SRR9222281.asm1 (Gibbons-Lab/2021_microbiome_course_data), a genome-scale metabolic model of an organism or community that the file does not name. It holds 236 reactions and 288 genes.
The model file names no subsystems; reactions are grouped by the subsystem or pathway that their identifiers have in BiGG, VMH, KEGG or MetaCyc, so a group may be only a fragment of its pathway.

reaction | equation | compartment | EC | gene rule | PMID
Tripeptide transport | ATP [cytosol] + H2O [cytosol] + Lysine-glutamine-glycine tripeptide [extracellular space] => ADP [cytosol] + H+ [cytosol] + Lysine-glutamine-glycine tripeptide [cytosol] + Phosphate [cytosol] | several | - | k141_2288_24 | -
L lysine transport out via proton antiport reversible | H+ [extracellular space] + L-Lysine [cytosol] => H+ [cytosol] + L-Lysine [extracellular space] | several | - | k141_1483_61 or k141_1527_26 | -
MALTHPabc | ATP [cytosol] + H2O [cytosol] + Maltoheptaose [extracellular space] => ADP [cytosol] + H+ [cytosol] + Maltoheptaose [cytosol] + Phosphate [cytosol] | several | - | k141_2128_27 and k141_560_104 | -
Maltohexaose transport via ABC system | ATP [cytosol] + H2O [cytosol] + Maltohexaose [extracellular space] => ADP [cytosol] + H+ [cytosol] + Maltohexaose [cytosol] + Phosphate [cytosol] | several | - | k141_2128_27 and k141_2128_28 and k141_560_104 | -
Maltotriose transport via ABC system | ATP [cytosol] + H2O [cytosol] + Maltotriose [extracellular space] => ADP [cytosol] + H+ [cytosol] + Maltotriose [cytosol] + Phosphate [cytosol] | several | 3.6.3 | (k141_2128_27 and k141_2128_29) or (k141_2128_27 and k141_2128_28 and k141_2128_29) or (k141_2128_27 and k141_2128_28 and k141_560_104) | -
Maltose transport via ABC system | ATP [cytosol] + H2O [cytosol] + Maltose [extracellular space] => ADP [cytosol] + H+ [cytosol] + Maltose [cytosol] + Phosphate [cytosol] | several | 3.6.3.19 | k141_2128_27 or k141_560_103 or k141_560_104 or (k141_2128_27 and k141_2128_28) or (k141_2128_27 and k141_2128_29) or (k141_2128_27 and k141_560_104) or (k141_2128_28 and k141_560_103) or (k141_2128_27 and k141_2128_28 and k141_2128_29) or (k141_2128_27 and k141_560_102 and k141_560_104) | -
Maltose transport via PEP:Pyr PTS | Maltose [extracellular space] + Phosphoenolpyruvate [cytosol] => Maltose 6'-phosphate [cytosol] + Pyruvate [cytosol] | several | - | (k141_115_19 and k141_2025_82) or (k141_1531_95 and k141_2025_82) or (k141_2025_81 and k141_2288_10) | -
L malate reversible transport via proton symport | H+ [extracellular space] + L-Malate [extracellular space] => H+ [cytosol] + L-Malate [cytosol] | several | - | k141_2128_131 or k141_2232_30 or k141_238_8 or k141_296_37 | -
Namalate symporter | L-Malate [extracellular space] + Sodium [extracellular space] => L-Malate [cytosol] + Sodium [cytosol] | several | - | k141_2232_30 | -
Na+/malate symporter | L-Malate [extracellular space] + Sodium [extracellular space] => L-Malate [periplasm] + Sodium [periplasm] | several | - | k141_296_37 | -
Mannobiose transport via ABC transporter | ATP [cytosol] + H2O [cytosol] + Mannobiose (beta-1,4) [extracellular space] => ADP [cytosol] + H+ [cytosol] + Mannobiose (beta-1,4) [cytosol] + Phosphate [cytosol] | several | - | k141_103_8 | -
Mannotriose transport via ABC transporter | ATP [cytosol] + H2O [cytosol] + Mannotriose (beta-1,4) [extracellular space] => ADP [cytosol] + H+ [cytosol] + Mannotriose (beta-1,4) [cytosol] + Phosphate [cytosol] | several | - | k141_103_8 | -
D-mannose transport via PEP:Pyr PTS | D-Mannose [extracellular space] + Phosphoenolpyruvate [cytosol] => D-Mannose 6-phosphate [cytosol] + Pyruvate [cytosol] | several | - | k141_481_123 or (k141_1084_83 and k141_2025_82) or (k141_2025_82 and k141_2288_207) or (k141_2025_82 and k141_2288_208) or (k141_2025_82 and k141_2288_209) or (k141_2288_209 and k141_481_121) or (k141_90_121 and k141_90_122) or (k141_1084_83 and k141_1531_95 and k141_2025_82) or (k141_2128_14 and k141_2288_209 and k141_481_121) or (k141_2128_15 and k141_2288_209 and k141_481_120) or (k141_481_189 and k141_90_121 and k141_90_122) or (k141_2128_14 and k141_2288_207 and k141_2288_209 and k141_481_121) | -
Melibiose transport via ABC system (import) | ATP [cytosol] + H2O [cytosol] + Melibiose [extracellular space] => ADP [cytosol] + H+ [cytosol] + Melibiose [cytosol] + Phosphate [cytosol] | several | - | k141_2128_27 and k141_2128_28 and k141_2128_29 | -
L-Methionine S-oxide transport via ABC system | ATP [cytosol] + H2O [cytosol] + L-Methionine Sulfoxide [extracellular space] => ADP [cytosol] + H+ [cytosol] + L-Methionine Sulfoxide [cytosol] + Phosphate [cytosol] | several | - | k141_1585_221 or (k141_1585_220 and k141_1585_221) | -
L-Methionine R-oxide transport via ABC system | ATP [cytosol] + H2O [cytosol] + L-methionine-R-sulfoxide [extracellular space] => ADP [cytosol] + H+ [cytosol] + L-methionine-R-sulfoxide [cytosol] + Phosphate [cytosol] | several | - | k141_1585_221 or (k141_1585_220 and k141_1585_221) | -
L methionine R oxide transport via ABC system | ATP [cytosol] + H2O [cytosol] + L methionine R oxide [extracellular space] => ADP [cytosol] + H+ [cytosol] + L methionine R oxide [cytosol] + Phosphate [cytosol] | several | - | (k141_1084_51 and k141_2025_169 and k141_2288_304) or (k141_1585_220 and k141_1585_221 and k141_1585_222) | -
L methionine S oxide transport via ABC system | ATP [cytosol] + H2O [cytosol] + L Methionine S oxide [extracellular space] => ADP [cytosol] + H+ [cytosol] + L Methionine S oxide [cytosol] + Phosphate [cytosol] | several | - | (k141_1084_51 and k141_2025_169 and k141_2288_304) or (k141_1585_220 and k141_1585_221 and k141_1585_222) | -
L-methionine transport via ABC system | ATP [cytosol] + H2O [cytosol] + L-Methionine [extracellular space] => ADP [cytosol] + H+ [cytosol] + L-Methionine [cytosol] + Phosphate [cytosol] | several | - | k141_103_8 or k141_1585_221 or k141_2288_303 or k141_2288_304 or k141_2412_5 or (k141_1585_220 and k141_1585_221) or (k141_1585_221 and k141_1585_222) or (k141_1084_51 and k141_2025_169 and k141_2288_304) or (k141_1585_220 and k141_1585_221 and k141_1585_222) or (k141_1585_221 and k141_1585_222 and k141_226_7) | -
Mannitol transport via PEP:Pyr PTS | D-Mannitol [extracellular space] + Phosphoenolpyruvate [cytosol] => D-Mannitol 1-phosphate [cytosol] + Pyruvate [cytosol] | several | - | (k141_1084_81 and k141_492_51) or (k141_2025_82 and k141_492_51) or (k141_1084_81 and k141_2025_82 and k141_492_51) | -
Methanesulfonate transport via ABC system | ATP [cytosol] + H2O [cytosol] + Methanesulfonate [extracellular space] => ADP [cytosol] + H+ [cytosol] + Methanesulfonate [cytosol] + Phosphate [cytosol] | several | - | k141_1125_125 and k141_2152_127 | -
NADH: quinone oxidoreductas, NQR-type | 4 H+ [cytosol] + Sodium [cytosol] + NADH [cytosol] + Ubiquinone-8 [cytosol] => 3 H+ [periplasm] + Sodium [periplasm] + NAD+ [cytosol] + Ubiquinol-8 [cytosol] | several | - | k141_1751_2 and k141_540_1 and k141_540_2 and k141_540_3 | -
Potassium/sodium symport system (periplasm) | Potassium [periplasm] + Sodium [periplasm] => Potassium [cytosol] + Sodium [cytosol] | several | - | k141_2281_1 | -
Potassium transport via uniport (facilitated diffusion) | Potassium [extracellular space] <=> Potassium [cytosol] | several | - | k141_1871_1 or k141_2242_11 or k141_261_10 | -
NAKtr | Potassium [cytosol] + Sodium [extracellular space] => Potassium [extracellular space] + Sodium [cytosol] | several | - | k141_1099_1 | -
Cadminum transport out via antiport | Cadmium [cytosol] + H+ [extracellular space] + Potassium [extracellular space] => Cadmium [extracellular space] + H+ [cytosol] + Potassium [cytosol] | several | - | k141_296_55 | -
Ammonium transport out via K+ antiport | Potassium [cytosol] + Ammonium [extracellular space] => Potassium [extracellular space] + Ammonium [cytosol] | several | - | k141_1125_42 | -
Potassium ABC transporter | ATP [cytosol] + H2O [cytosol] + Potassium [extracellular space] => ADP [cytosol] + H+ [cytosol] + Potassium [cytosol] + Phosphate [cytosol] | several | 3.6.3.10, 3.6.3.12 | k141_1550_2 or k141_2232_101 or k141_956_2 or (k141_2232_101 and k141_956_2) or (k141_2232_100 and k141_2232_101 and k141_2232_99) or (k141_2232_101 and k141_2232_99 and k141_956_2) | -
Zinc transport out via antiport | H+ [extracellular space] + Potassium [extracellular space] + Zinc [cytosol] => H+ [cytosol] + Potassium [cytosol] + Zinc [extracellular space] | several | - | k141_296_55 | -
Zinc transport via ABC system | ATP [cytosol] + H2O [cytosol] + Zinc [extracellular space] => ADP [cytosol] + H+ [cytosol] + Phosphate [cytosol] + Zinc [cytosol] | several | 3.6.3.5 | k141_312_89 or k141_560_85 or (k141_2288_251 and k141_2288_252) or (k141_2288_251 and k141_451_5) or (k141_2288_250 and k141_2288_251 and k141_451_5) or (k141_2288_251 and k141_2288_357 and k141_451_5) or (k141_1242_63 and k141_560_56 and k141_560_57 and k141_560_58 and k141_560_59) | -
Sodium proton antiporter (H:NA is 2) | 2 H+ [extracellular space] + Sodium [cytosol] => 2 H+ [cytosol] + Sodium [extracellular space] | several | - | k141_2025_199 or (k141_1455_2 and k141_2034_1) or (k141_1498_3 and k141_2034_1) | -
Nitrate transport in via proton symport | H+ [extracellular space] + Nitrate [extracellular space] => H+ [cytosol] + Nitrate [cytosol] | several | - | k141_2025_15 or k141_312_10 | -
Octadecanoate transport via proton symport | H+ [periplasm] + Octadecanoate (n-C18:0) [periplasm] => H+ [cytosol] + Octadecanoate (n-C18:0) [cytosol] | several | - | k141_2025_130 | -
Octadecenoate transport via proton symport | H+ [periplasm] + Octadecenoate (n-C18:1) [periplasm] => H+ [cytosol] + Octadecenoate (n-C18:1) [cytosol] | several | - | k141_2025_130 | -
L phenylalanine reversible transport via proton symport | H+ [extracellular space] + L-Phenylalanine [extracellular space] => H+ [cytosol] + L-Phenylalanine [cytosol] | several | - | k141_1585_136 or k141_259_4 | -
PIMEtr | Pimelate [extracellular space] => Pimelate [cytosol] | several | - | - | -
Phosphate transport via ABC system | ATP [cytosol] + H2O [cytosol] + Phosphate [extracellular space] => ADP [cytosol] + H+ [cytosol] + 2 Phosphate [cytosol] | several | 3.6.3.27 | k141_115_55 or k141_1173_1 or k141_1371_2 or k141_541_1 or k141_541_2 or k141_744_18 or (k141_115_56 and k141_1371_2) or (k141_115_57 and k141_1371_2) or (k141_115_56 and k141_115_57 and k141_1371_2) or (k141_1371_2 and k141_541_1 and k141_541_2) or (k141_1173_1 and k141_1371_2 and k141_541_1 and k141_541_2) or (k141_115_55 and k141_1173_1 and k141_1371_2 and k141_541_1 and k141_541_2) | -
Phosphate transport in/out via three Na+ symporter | 3 Sodium [extracellular space] + Phosphate [extracellular space] => 3 Sodium [cytosol] + Phosphate [cytosol] | several | - | k141_364_4 | -
Inorganic diphosphatase (sodium translocation) | H2O [cytosol] + Sodium [cytosol] + Diphosphate [cytosol] => H+ [cytosol] + Sodium [extracellular space] + 2 Phosphate [cytosol] | several | - | k141_1021_2 | -
Diphosphate transport in via ABC system | ATP [cytosol] + H2O [cytosol] + Diphosphate [extracellular space] => ADP [cytosol] + H+ [cytosol] + Phosphate [cytosol] + Diphosphate [cytosol] | several | - | k141_1173_1 and k141_1371_2 and k141_541_1 and k141_541_2 | -
Diphosphate transporter, | H+ [extracellular space] + Diphosphate [extracellular space] => H+ [cytosol] + Diphosphate [cytosol] | several | - | k141_744_18 | -
Tripeptide Opp3 transport | ATP [cytosol] + H2O [cytosol] + Proline-histidine-glutamine tripeptide [extracellular space] => ADP [cytosol] + H+ [cytosol] + Phosphate [cytosol] + Proline-histidine-glutamine tripeptide [cytosol] | several | - | k141_2412_28 and k141_261_15 and k141_261_16 and k141_261_17 and k141_261_18 | -
L-proline transport via ABC system | ATP [cytosol] + H2O [cytosol] + L-Proline [extracellular space] => ADP [cytosol] + H+ [cytosol] + Phosphate [cytosol] + L-Proline [cytosol] | several | - | k141_103_8 or k141_1084_120 or k141_2288_303 or k141_2288_304 or k141_2412_5 or k141_2426_16 or (k141_1084_120 and k141_1084_121) or (k141_1483_321 and k141_1732_2) or (k141_1113_2 and k141_1483_321 and k141_1732_2) | -
Putrescine transport via ABC system | ATP [cytosol] + H2O [cytosol] + Putrescine [extracellular space] => ADP [cytosol] + H+ [cytosol] + Phosphate [cytosol] + Putrescine [cytosol] | several | 3.6.3.31 | k141_233_131 or k141_236_3 or k141_2412_56 or k141_425_5 or (k141_425_3 and k141_425_5 and k141_937_28) or (k141_236_2 and k141_236_3 and k141_2412_55 and k141_937_29) or (k141_2412_56 and k141_2412_57 and k141_2412_58 and k141_937_28) or (k141_425_3 and k141_425_4 and k141_425_5 and k141_937_28) | -
Agmatine/putrescine antiporter (periplasm) | Agmatine [periplasm] + Putrescine [cytosol] <=> Agmatine [cytosol] + Putrescine [periplasm] | several | - | k141_852_8 | -
Riboflavin transport in via proton symport | H+ [extracellular space] + Riboflavin C17H20N4O6 [extracellular space] => H+ [cytosol] + Riboflavin C17H20N4O6 [cytosol] | several | - | k141_1483_52 | -
L-rhamnose transport (ATP-dependent) | ATP [cytosol] + H2O [cytosol] + L-Rhamnose [extracellular space] => ADP [cytosol] + H+ [cytosol] + Phosphate [cytosol] + L-Rhamnose [cytosol] | several | - | k141_238_24 and k141_238_25 and k141_261_16 | -
Salicin transport via PEP:Pyr PTS | Phosphoenolpyruvate [cytosol] + Salicin [extracellular space] => Pyruvate [cytosol] + Salicin 6-phosphate [cytosol] | several | - | k141_2025_82 or (k141_1483_288 and k141_2025_82) | -
Tripeptide transport | ATP [cytosol] + H2O [cytosol] + Serine-glutamine-glycine tripeptide [extracellular space] => ADP [cytosol] + H+ [cytosol] + Phosphate [cytosol] + Serine-glutamine-glycine tripeptide [cytosol] | several | - | k141_2288_24 or (k141_2412_28 and k141_261_15 and k141_261_16 and k141_261_17 and k141_261_18) | -
L-serine transport via ABC system (periplasm) | ATP [cytosol] + H2O [cytosol] + L-Serine [periplasm] => ADP [cytosol] + H+ [cytosol] + Phosphate [cytosol] + L-Serine [cytosol] | several | - | k141_416_47 and k141_560_100 and k141_560_98 and k141_560_99 | -
L serine reversible transport via proton symport | H+ [extracellular space] + L-Serine [extracellular space] => H+ [cytosol] + L-Serine [cytosol] | several | - | k141_1084_94 or k141_1483_205 or k141_1527_52 or k141_259_4 | -
SKMt2 | H+ [extracellular space] + Shikimate [extracellular space] => H+ [cytosol] + Shikimate [cytosol] | several | - | k141_2512_4 | -
Siderophore Mediated Iron Acquisition: Staphyloferrin A transport via ABC | ATP [cytosol] + H2O [cytosol] + Iron bound extracellular staphyloferrin B [extracellular space] => ADP [cytosol] + Fe2+ [cytosol] + H+ [cytosol] + Phosphate [cytosol] + Staphyloferrin B [cytosol] | several | - | k141_2232_7 and k141_2232_8 and k141_2232_9 | -
STFRNBt | Staphyloferrin B [cytosol] => Staphyloferrin B [extracellular space] | several | - | - | -
Siderophore Mediated Iron Acquisition: Staphyloferrin B transport via ABC | ATP [cytosol] + H2O [cytosol] + Iron bound extracellular staphyloferrin A [extracellular space] => ADP [cytosol] + Fe2+ [cytosol] + H+ [cytosol] + Phosphate [cytosol] + Staphyloferrin A [cytosol] | several | - | k141_2232_7 and k141_94_11 and k141_94_12 and k141_94_13 | -
Siderophore Mediated Iron Acquisition: Staphyloferrin A export | ATP [cytosol] + H2O [cytosol] + Staphyloferrin A [cytosol] => ADP [cytosol] + H+ [cytosol] + Phosphate [cytosol] + Staphyloferrin A [extracellular space] | several | - | k141_2232_7 and k141_2232_8 and k141_2232_9 | -
Sulfate transport in via proton symport | H+ [extracellular space] + Sulfate [extracellular space] => H+ [cytosol] + Sulfate [cytosol] | several | - | k141_754_4 | -
Spermidine transport via ABC system | ATP [cytosol] + H2O [cytosol] + Spermidine [extracellular space] => ADP [cytosol] + H+ [cytosol] + Phosphate [cytosol] + Spermidine [cytosol] | several | 3.6.3.31 | k141_425_3 or k141_425_5 or (k141_425_3 and k141_425_5 and k141_937_28) or (k141_236_2 and k141_236_3 and k141_2412_55 and k141_937_29) or (k141_2412_56 and k141_2412_57 and k141_2412_58 and k141_937_28) or (k141_425_3 and k141_425_4 and k141_425_5 and k141_937_28) | -
Sucrose ABC transporter (periplasm) | ATP [cytosol] + H2O [cytosol] + Sucrose [periplasm] => ADP [cytosol] + H+ [cytosol] + Phosphate [cytosol] + Sucrose [cytosol] | several | - | k141_2128_28 and k141_2128_30 | -
Sucrose transport via PEP:Pyr PTS | Phosphoenolpyruvate [cytosol] + Sucrose [extracellular space] => Pyruvate [cytosol] + Sucrose 6-phosphate [cytosol] | several | - | k141_2025_82 or k141_259_33 or (k141_2025_70 and k141_2025_82) or (k141_2025_82 and k141_259_33) | -
Sulfoacetate transport via ABC system | ATP [cytosol] + H2O [cytosol] + Sulfoacetate [extracellular space] => ADP [cytosol] + H+ [cytosol] + Phosphate [cytosol] + Sulfoacetate [cytosol] | several | - | k141_1125_125 and k141_2152_127 | -
Sulfate transport via ABC system | ATP [cytosol] + H2O [cytosol] + Sulfate [extracellular space] => ADP [cytosol] + H+ [cytosol] + Phosphate [cytosol] + Sulfate [cytosol] | several | 3.6.3.25 | k141_2025_77 or k141_754_4 or (k141_1585_93 and k141_2025_76) or (k141_1585_93 and k141_296_43) or (k141_2025_76 and k141_296_42) or (k141_296_42 and k141_296_43) or (k141_2025_75 and k141_2025_76 and k141_2025_77 and k141_90_86) | -
Sulfur diffusion | Sulfur [extracellular space] <=> Sulfur [cytosol] | several | - | none (spontaneous) | -
Tartrate/succinate antiporter | Succinate [cytosol] + L-tartrate [extracellular space] <=> Succinate [extracellular space] + L-tartrate [cytosol] | several | - | k141_1531_32 | -
Taurine transport via ABC system | ATP [cytosol] + H2O [cytosol] + Taurine [extracellular space] => ADP [cytosol] + H+ [cytosol] + Phosphate [cytosol] + Taurine [cytosol] | several | 3.6.3.36 | k141_1125_124 or k141_1125_125 or k141_1125_126 or k141_1329_1 or (k141_1125_125 and k141_2152_127) or (k141_2152_125 and k141_2152_127 and k141_2152_128) | -
Thymidine transport in via proton symport | H+ [extracellular space] + Thymidine [extracellular space] => H+ [cytosol] + Thymidine [cytosol] | several | - | k141_1084_86 or k141_1084_89 or k141_2025_96 | -
Thiamine transport via ABC system | ATP [cytosol] + H2O [cytosol] + Thiamin [extracellular space] => ADP [cytosol] + H+ [cytosol] + Phosphate [cytosol] + Thiamin [cytosol] | several | - | k141_2412_16 | -
L threonine reversible transport via proton symport | H+ [extracellular space] + L-Threonine [extracellular space] => H+ [cytosol] + L-Threonine [cytosol] | several | - | k141_1989_2 or k141_259_4 | -
Trehalose  transport via ABC system | ATP [cytosol] + H2O [cytosol] + Trehalose [extracellular space] => ADP [cytosol] + H+ [cytosol] + Phosphate [cytosol] + Trehalose [cytosol] | several | - | (k141_2128_27 and k141_2128_29) or (k141_2128_27 and k141_560_104) | -
Trehalose transport via PEP:Pyr PTS | Phosphoenolpyruvate [cytosol] + Trehalose [extracellular space] => Pyruvate [cytosol] + Alpha,alpha'-Trehalose 6-phosphate [cytosol] | several | 2.7.1.69 | (k141_1483_288 and k141_2025_82) or (k141_2025_82 and k141_259_33) or (k141_2288_10 and k141_937_6) | -
L tryptophan reversible transport via proton symport | H+ [extracellular space] + L-Tryptophan [extracellular space] => H+ [cytosol] + L-Tryptophan [cytosol] | several | - | k141_1585_136 or k141_259_4 | -
Thiosulfate permease | H+ [extracellular space] + Thiosulfate [extracellular space] => H+ [cytosol] + Thiosulfate [cytosol] | several | - | k141_1692_13 | -
Thiosulfate transport via ABC system | ATP [cytosol] + H2O [cytosol] + Thiosulfate [extracellular space] => ADP [cytosol] + H+ [cytosol] + Phosphate [cytosol] + Thiosulfate [cytosol] | several | 3.6.3.25 | (k141_1585_93 and k141_2025_76) or (k141_1585_93 and k141_296_43) or (k141_2025_76 and k141_296_42) or (k141_296_42 and k141_296_43) or (k141_2025_75 and k141_2025_76 and k141_2025_77 and k141_90_86) | -
Tetradecanoate transport via proton symport | H+ [periplasm] + Tetradecanoate (n-C14:0) [periplasm] => H+ [cytosol] + Tetradecanoate (n-C14:0) [cytosol] | several | - | k141_2025_129 | -
Tetracyline/H+ Antiport | H+ [extracellular space] + Tetracycline [cytosol] => H+ [cytosol] + Tetracycline [extracellular space] | several | - | k141_2152_33 | -
L tyrosine reversible transport via proton symport | H+ [extracellular space] + L-Tyrosine [extracellular space] => H+ [cytosol] + L-Tyrosine [cytosol] | several | - | k141_1585_136 or k141_259_4 | -
Urate permease | H+ [extracellular space] + Urate [extracellular space] => H+ [cytosol] + Urate [cytosol] | several | - | k141_1483_100 | -
Uracil transport in via proton symport | H+ [extracellular space] + Uracil [extracellular space] => H+ [cytosol] + Uracil [cytosol] | several | - | k141_1483_100 or k141_2025_10 or k141_2152_70 or k141_2426_2 | -
L-valine transport via ABC system | ATP [cytosol] + H2O [cytosol] + L-Valine [extracellular space] => ADP [cytosol] + H+ [cytosol] + Phosphate [cytosol] + L-Valine [cytosol] | several | - | k141_103_8 or k141_2288_303 or k141_2288_304 or k141_2412_5 or (k141_560_100 and k141_560_97 and k141_560_98 and k141_560_99) | -
L valine reversible transport via proton symport | H+ [extracellular space] + L-Valine [extracellular space] => H+ [cytosol] + L-Valine [cytosol] | several | - | k141_1125_94 or k141_1414_5 | -
Xanthine transport in via proton symport | H+ [extracellular space] + Xanthine [extracellular space] => H+ [cytosol] + Xanthine [cytosol] | several | - | k141_1483_100 or k141_1483_105 or k141_1654_4 | -
Xylotriose ABC transport | ATP [cytosol] + H2O [cytosol] + Xylotriose [extracellular space] => ADP [cytosol] + H+ [cytosol] + Phosphate [cytosol] + Xylotriose [cytosol] | several | - | k141_233_44 | -
Oligo-xylan ABC transport | ATP [cytosol] + H2O [cytosol] + Xylan (4 backbone units, 1 glcur side chain) [extracellular space] => ADP [cytosol] + H+ [cytosol] + Phosphate [cytosol] + Xylan (4 backbone units, 1 glcur side chain) [cytosol] | several | - | k141_233_44 or (k141_1084_71 and k141_233_45 and k141_238_24 and k141_238_25 and k141_261_16) | -
Xylobiose ABC transport | ATP [cytosol] + H2O [cytosol] + Xylobiose [extracellular space] => ADP [cytosol] + H+ [cytosol] + Phosphate [cytosol] + Xylobiose [cytosol] | several | - | k141_233_44 | -
D-xylose transport via ABC system | ATP [cytosol] + H2O [cytosol] + D-Xylose [extracellular space] => ADP [cytosol] + H+ [cytosol] + Phosphate [cytosol] + D-Xylose [cytosol] | several | - | k141_233_44 or (k141_115_83 and k141_115_84) or (k141_1084_71 and k141_233_45 and k141_238_24 and k141_238_25 and k141_261_16) | -
D-xylose transport in via proton symport | H+ [extracellular space] + D-Xylose [extracellular space] => H+ [cytosol] + D-Xylose [cytosol] | several | - | k141_2002_2 | -
Facilitated diffusion | Folate [extracellular space] => Folate [cytosol] | several | - | k141_1483_52 | -
Acetoin transport via ABC system | R Acetoin [extracellular space] + ATP [cytosol] + H2O [cytosol] => R Acetoin [cytosol] + ADP [cytosol] + H+ [cytosol] + Phosphate [cytosol] | several | - | k141_1223_1 or (k141_1223_1 and k141_296_13) | -
Acetoin efflux  via ABC system | R Acetoin [cytosol] + ATP [cytosol] + H2O [cytosol] => R Acetoin [extracellular space] + ADP [cytosol] + H+ [cytosol] + Phosphate [cytosol] | several | - | k141_1223_1 and k141_296_13 | -
Arginineornithine antiporter | L-Arginine [extracellular space] + L Ornithine [cytosol] <=> L-Arginine [cytosol] + L Ornithine [extracellular space] | several | - | k141_254_8 | -
Ornithine transport in via proton symport | H+ [extracellular space] + L Ornithine [extracellular space] => H+ [cytosol] + L Ornithine [cytosol] | several | - | k141_254_8 | -
Choline transport via ABC system | ATP [cytosol] + Choline [extracellular space] + H2O [cytosol] => ADP [cytosol] + Choline [cytosol] + H+ [cytosol] + Phosphate [cytosol] | several | - | k141_1084_120 or (k141_1084_118 and k141_1084_120) or (k141_1084_120 and k141_1084_121) or (k141_1084_118 and k141_1084_120 and k141_1732_2) | -
T00114b | ATP [cytosol] + Choline [cytosol] + H2O [cytosol] => ADP [cytosol] + Choline [extracellular space] + H+ [cytosol] + Phosphate [cytosol] | several | - | k141_1084_120 | -
Cobalt (Co+2) transport via diffusion (extracellular to cytoplasm) | Co2+ [cytosol] <=> Co2+ [extracellular space] | several | - | k141_554_1 or k141_90_83 or k141_961_2 | -
Cobalt transport via ABC system | ATP [cytosol] + Co2+ [extracellular space] + H2O [cytosol] => ADP [cytosol] + Co2+ [cytosol] + H+ [cytosol] + Phosphate [cytosol] | several | - | k141_103_8 or k141_1084_40 or k141_2412_16 or (k141_1483_52 and k141_1585_151) or (k141_1242_63 and k141_560_56 and k141_560_57 and k141_560_58 and k141_560_59) | -
Copper transport via ABC system | ATP [cytosol] + Copper [extracellular space] + H2O [cytosol] => ADP [cytosol] + Copper [cytosol] + H+ [cytosol] + Phosphate [cytosol] | several | 3.6.3.4 | k141_1125_11 | -
Copper export via ATPase | ATP [cytosol] + Copper [cytosol] + H2O [cytosol] => ADP [cytosol] + Copper [extracellular space] + H+ [cytosol] + Phosphate [cytosol] | several | 3.6.3.4 | k141_1125_11 or (k141_1125_11 and k141_1179_1) | -
LACLt2 | L-Lactate [extracellular space] <=> L-Lactate [cytosol] | several | - | k141_492_58 | -
L LACt3 | H+ [extracellular space] + L-Lactate [cytosol] => H+ [cytosol] + L-Lactate [extracellular space] | several | - | k141_1242_19 | -
Malate HNa lactate antiporter | 2 H+ [extracellular space] + L-Lactate [cytosol] + L-Malate [extracellular space] + Sodium [cytosol] => 2 H+ [cytosol] + L-Lactate [extracellular space] + L-Malate [cytosol] + Sodium [extracellular space] | several | - | k141_1498_2 or k141_1498_3 | -
D-methionine transport via ABC system | ATP [cytosol] + H2O [cytosol] + D-Methionine [extracellular space] => ADP [cytosol] + H+ [cytosol] + D-Methionine [cytosol] + Phosphate [cytosol] | several | - | (k141_1585_221 and k141_1585_222) or (k141_1084_51 and k141_2025_169 and k141_2288_304) or (k141_1585_220 and k141_1585_221 and k141_1585_222) or (k141_1585_221 and k141_1585_222 and k141_226_7) | -
Methionine antiporter | H+ [extracellular space] + D-Methionine [cytosol] => H+ [cytosol] + D-Methionine [extracellular space] | several | - | k141_1455_2 | -
Magnesium transport via ABC system | ATP [cytosol] + H2O [cytosol] + Magnesium [extracellular space] => ADP [cytosol] + H+ [cytosol] + Magnesium [cytosol] + Phosphate [cytosol] | several | 3.6.3.2 | k141_259_35 or k141_961_2 | -
Magnesium transport in/out via permease (no H+) | Magnesium [cytosol] <=> Magnesium [extracellular space] | several | - | k141_1173_8 or k141_554_1 or k141_560_12 or k141_90_83 or k141_961_2 | -
Manganese transport via ABC system | ATP [cytosol] + H2O [cytosol] + Manganese [extracellular space] => ADP [cytosol] + H+ [cytosol] + Manganese [cytosol] + Phosphate [cytosol] | several | 3.6.3.35 | k141_2128_53 or (k141_2288_251 and k141_451_5) or (k141_312_89 and k141_312_90) or (k141_2288_251 and k141_312_88 and k141_312_90) or (k141_296_47 and k141_312_88 and k141_312_91) | -
T0034b | ATP [cytosol] + H2O [cytosol] + Manganese [cytosol] => ADP [cytosol] + H+ [cytosol] + Manganese [extracellular space] + Phosphate [cytosol] | several | 3.6.3.35 | k141_2288_252 | -
Manganese transport in via proton symport | H+ [extracellular space] + Manganese [extracellular space] => H+ [cytosol] + Manganese [cytosol] | several | - | k141_2025_97 | -
Mn2t | 2 H+ [extracellular space] + Manganese [cytosol] => 2 H+ [cytosol] + Manganese [extracellular space] | several | - | k141_2025_97 | -
Molybdate transport via ABC system | ATP [cytosol] + H2O [cytosol] + Molybdate [extracellular space] => ADP [cytosol] + H+ [cytosol] + Molybdate [cytosol] + Phosphate [cytosol] | several | 3.6.3.29 | k141_296_42 or k141_296_43 or (k141_1585_93 and k141_2025_76) or (k141_1585_93 and k141_296_43) or (k141_2025_76 and k141_296_42) or (k141_2288_100 and k141_296_43) or (k141_296_42 and k141_296_43) or (k141_296_43 and k141_296_44) or (k141_296_42 and k141_296_43 and k141_296_44) | -
T06232b | ATP [cytosol] + H2O [cytosol] + Molybdate [cytosol] => ADP [cytosol] + H+ [cytosol] + Molybdate [extracellular space] + Phosphate [cytosol] | several | 3.6.3.29 | k141_2288_100 and k141_296_43 | -
Nickel transport via ABC system | ATP [cytosol] + H2O [cytosol] + Nickel [extracellular space] => ADP [cytosol] + H+ [cytosol] + Nickel [cytosol] + Phosphate [cytosol] | several | 3.6.3.24 | k141_1585_222 or (k141_1084_71 and k141_233_45 and k141_2436_2 and k141_560_57) or (k141_2412_30 and k141_560_56 and k141_560_57 and k141_560_59) or (k141_1242_63 and k141_560_56 and k141_560_57 and k141_560_58 and k141_560_59) | -
Nickel transport in/out via permease(noH+) | Nickel [cytosol] <=> Nickel [extracellular space] | several | - | k141_554_1 | -
Nitrite transport in via proton symport, reversible | H+ [extracellular space] + Nitrite [extracellular space] => H+ [cytosol] + Nitrite [cytosol] | several | - | k141_2025_15 or k141_312_10 or k141_560_185 | -
Nitrite transport out via proton antiport | H+ [extracellular space] + Nitrite [cytosol] => H+ [cytosol] + Nitrite [extracellular space] | several | - | k141_560_185 | -
D-ribose transport via ABC system | ATP [cytosol] + H2O [cytosol] + D-Ribose [extracellular space] => ADP [cytosol] + H+ [cytosol] + Phosphate [cytosol] + D-Ribose [cytosol] | several | 3.6.3.17 | k141_560_103 or (k141_1084_101 and k141_115_84) or (k141_2128_27 and k141_560_104) or (k141_115_83 and k141_115_84 and k141_115_85) or (k141_115_84 and k141_416_45 and k141_492_21) or (k141_2128_27 and k141_560_102 and k141_560_104) or (k141_115_82 and k141_115_83 and k141_115_84 and k141_115_85) | -
D ribose transport out via ABC system | ATP [cytosol] + H2O [cytosol] + D-Ribose [cytosol] => ADP [cytosol] + H+ [cytosol] + Phosphate [cytosol] + D-Ribose [extracellular space] | several | - | k141_115_82 and k141_115_83 and k141_115_84 and k141_115_85 | -